# Cardiolipin Biosynthesis CL(14:1(11Z)/14:1(9Z)/14:1(9Z)/26:0) (PW009535)

Organism: Saccharomyces cerevisiae S288C
Source: YMDB

## Proteins
Probable 1-acyl-sn-glycerol-3-phosphate acyltransferase (SLC1, YDL052C, P33333); Glycerol-3-phosphate O-acyltransferase 1 (GPT1, YBL011W, P32784); Glycerol-3-phosphate O-acyltransferase 2 (GPT2, YKR067W, P36148); Lysophospholipid acyltransferase (ALE1, YOR175C, Q08548); CDP-diacylglycerol--glycerol-3-phosphate 3-phosphatidyltransferase (PGS1, YCL004W, P25578); Phosphatidate cytidylyltransferase (CDS1, YBR029C, P38221); Cardiolipin synthase (CRD1, YDL142C, Q07560); Lipase 5 (TGL5, YOR081C, Q12043); Lipase 4 (TGL4, YKR089C, P36165); Phosphatidylglycerophosphatase GEP4, mitochondrial (GEP4, YHR100C, P38812); Taz1p (N1NWI7); Cld1p (N1P9W4); Mitochondrial distribution and morphology protein 35 (MDM35, YKL053C-A, O60200); Mitochondrial distribution and morphology protein 10 (MDM10, YAL010C, P18409); Maintenance of mitochondrial morphology protein 1 (MMM1, YLL006W, P41800); Mitochondrial distribution and morphology protein 34 (MDM34, YGL219C, P53083); Phosphatidate cytidylyltransferase, mitochondrial (TAM41, YGR046W, P53230); Protein UPS1, mitochondrial (UPS1, YLR193C, Q05776); Lysophosphatidic acid:oleoyl-CoA acyltransferase 1 (LOA1, YPR139C, Q06508); Mitochondrial distribution and morphology protein 12 (MDM12, YOL009C, Q92328)

## Metabolites
Coenzyme A; Glycerol 3-phosphate; Pyrophosphate; LPA(16:0/0:0); Cytidine triphosphate; Palmityl-CoA; Dihydroxyacetone phosphate; Cytidine monophosphate; NADPH; NADP; hexadec-2-enoyl-CoA; palmitoyl-CoA; hydron; water; phosphate; PA(16:0/16:1(9Z)); CL(14:1(11Z)/14:1(9Z)/14:1(9Z)/26:0); 1-MLCL(0:0/16:0/16:0/16:0); 2-MLCL(16:0/16:0/16:0/0:0); CDP-DG(14:1(11Z)/14:1(9Z)); CDP-DG(14:1(9Z)/26:0); PA(14:1(11Z)/14:1(9Z)); PGP(16:0/16:0); PG(16:0/16:0); Glycerone phosphate

## Reactions of these enzymes among the pathway's metabolites
1. PA(14:1(11Z)/14:1(9Z)) + Hydrogen Ion + Cytidine triphosphate => Pyrophosphate + CDP-DG(14:1(11Z)/14:1(9Z)); enzyme: Phosphatidate cytidylyltransferase (CDS1), Phosphatidate cytidylyltransferase, mitochondrial (TAM41)
2. CDP-DG(14:1(11Z)/14:1(9Z)) + Glycerol 3-phosphate => PGP(16:0/16:0) + Hydrogen Ion + Cytidine monophosphate; enzyme: CDP-diacylglycerol--glycerol-3-phosphate 3-phosphatidyltransferase (PGS1)
3. PGP(16:0/16:0) + water => phosphate + PG(16:0/16:0); enzyme: Phosphatidylglycerophosphatase GEP4, mitochondrial (GEP4)
4. PG(16:0/16:0) + CDP-DG(14:1(9Z)/26:0) => Cytidine monophosphate + Hydrogen Ion + CL(14:1(11Z)/14:1(9Z)/14:1(9Z)/26:0); enzyme: Cardiolipin synthase (CRD1)
5. CL(14:1(11Z)/14:1(9Z)/14:1(9Z)/26:0) => 1-MLCL(0:0/16:0/16:0/16:0); enzyme: Cld1p (N1P9W4)
6. 2-MLCL(16:0/16:0/16:0/0:0) => CL(14:1(11Z)/14:1(9Z)/14:1(9Z)/26:0); enzyme: Taz1p (N1NWI7)